SRR9220536.asm1 (Gibbons-Lab/2021_microbiome_course_data): genome-scale metabolic model of an organism or community that the file does not name
File SRR9220536.asm1.xml.gz in the GitHub repository Gibbons-Lab/2021_microbiome_course_data.
Description: This model was built with CarveMe version 1.5.1

The model has 3924 reactions, 2167 metabolites and 1581 genes. Metabolites by compartment: cytosol 1249, periplasm 469, extracellular space 449.
The model file names no subsystems; reactions are grouped by the subsystem or pathway that their identifiers have in BiGG, VMH, KEGG or MetaCyc, so a group may be only a fragment of its pathway.

Subsystems (reactions, genes):
- Exchange and demand reactions: 445, 0
- Transport, Inner Membrane: 401, 327
- Transport, Outer Membrane Porin: 283, 12
- Transport: 221, 251
- Alternate Carbon Metabolism: 207, 243
- Glycerophospholipid metabolism: 161, 29
- Cofactor and Prosthetic Group Biosynthesis: 160, 183
- Nucleotide Salvage Pathway: 150, 124
- Fatty Acid Metabolism: 141, 17
- Inorganic Ion Transport and Metabolism: 105, 116
- Transport, Outer Membrane: 87, 28
- PHAs Metabolism: 73, 3
- Transport, extracellular: 63, 74
- Oxidative Phosphorylation: 60, 118
- Arginine and proline metabolism: 58, 56
- Membrane Lipid Metabolism: 57, 22
- Reactions with no subsystem: 55, 49
- Cell Envelope Biosynthesis: 53, 40
- Nucleotide Metabolism: 47, 19
- Amino Acid Metabolism: 44, 20
- Murein Recycling: 38, 46
- Glycolysis / Gluconeogenesis: 32, 61
- Methionine Metabolism: 32, 26
- Purine and Pyrimidine Biosynthesis: 31, 36
- Nitrogen metabolism: 26, 34
- Tyrosine, Tryptophan, and Phenylalanine Metabolism: 25, 36
- Transport, ABC system: 23, 27
- Cofactor and Prosthetic Group Metabolism: 22, 28
- Valine, leucine, and isoleucine metabolism: 21, 29
- Cysteine Metabolism: 20, 38
- Pyruvate metabolism: 20, 41
- Alternate Carbon and Nitrogen source, Amines and Polyamines Metabolism: 20, 13
- Citric Acid Cycle: 19, 41
- Transport, solvent extrusion: 19, 11
- Threonine and Lysine Metabolism: 18, 32
- Glycine and Serine Metabolism: 17, 28
- Folate Metabolism: 17, 22
- Carbohydrates and related molecules: 17, 13
- Amino acids and related molecules: 16, 16
- Pentose phosphate pathway: 15, 26
- Murein Biosynthesis: 15, 19
- Alternate Carbon and Nitrogen source, Dipeptide Metabolism: 14, 2
- Butanoate metabolism: 14, 22
- Starch and sucrose metabolism: 13, 13
- ATP-driven transport: 13, 17
- Histidine metabolism: 13, 14
- 4 hydroxyphenylacetate catabolism: 11, 9
- Energy Production and Conversion: 11, 9
- Valine, leucine and isoleucine degradation: 11, 16
- Purine metabolism: 11, 10
- Lysine metabolism: 11, 11
- Xenobiotic tolerance: 11, 6
- Aromatic Compounds Degradation, Toluene Pathway: 10, 1
- Carbohydrate Metabolism: 10, 8
- Alanine and Aspartate Metabolism: 10, 19
- Alternate Carbon and Nitrogen source, D Amino acids Metabolism: 9, 2
- Pyrimidine metabolism: 9, 7
- Iron uptake and metabolism: 9, 9
- Glutamate metabolism: 9, 20
- Fructose and mannose metabolism: 8, 13
- Methylglyoxal Metabolism: 8, 17
- Lipid Metabolism: 8, 7
- Phenylalanine, tyrosine and tryptophan biosynthesis: 8, 8
- Glycine, serine and threonine metabolism: 8, 14
- Aromatic Compound degradation: 8, 7
- Phosphate and sulfur: 8, 3
- Anaplerotic Reactions: 8, 11
- Metabolite Repair: 8, 2
- Central Metabolism: 7, 12
- Lysine biosynthesis: 7, 5
- Lipids: 7, 11
- Fatty Acid Degradation: 7, 10
- Vitamins and Cofactor Biosynthesis: 7, 6
- Nucleotides: 7, 7
- Secondary transporters: 7, 10
- Energy Metabolism: 7, 15
- Fatty acid activation: 7, 7
- Glyoxylate Metabolism: 6, 11
- Heavy Metal Tolerance: 6, 3
- Terpenoid backbone biosynthesis: 6, 4
- Polyprenyl Metabolism: 6, 4
- Nucleotides and nucleic acids: 5, 5
- Propanoate metabolism: 5, 4
- Redox Metabolism: 5, 9
- Alternate Carbon and Nitrogen source, Nucleotide Metabolism: 5, 2
- PEP-dependent transporter: 5, 12
- Membrane bioenergetics: 5, 15
- Glyoxylate and dicarboxylate metabolism: 5, 11
- Folate biosynthesis: 5, 6
- NAD Metabolism: 5, 6
- Glycolysis: 4, 3
- Aromatic Acid Breakdown: 4, 8
- Selenoamino acid metabolism: 4, 6
- TCA cycle: 4, 7
- Sulfur metabolism: 4, 5
- Pyrimidine catabolism: 4, 3
- Fatty acid synthesis: 4, 7
- Xylan Metabolism: 4, 1
- penicillin breakdown: 3, 4
- Riboflavin metabolism: 3, 7
- Phosphonate and phosphinate metabolism: 3, 1
- Purine metabolism (De novo): 3, 4
- Glycerolipid metabolism: 3, 11
- Tryptophan metabolism: 3, 9
- Vitamin B12 and protoheme metabolism: 3, 2
- Nicotinate and nicotinamide metabolism: 3, 2
- Cell Envelope Biosynthesis, Cellulose Metabolism: 3, 5
- Lysine degradation: 3, 4
- Galactose metabolism: 3, 2
- One carbon pool by folate: 3, 5
- Oxidoreduction of electron transfer metabolites: 3, 5
- Alternate Carbon source: 3, 5
- Glutathione metabolism: 3, 4
- Respiratory chain: 3, 11
- Inorganic polyphosphates metabolism: 3, 2
- Channel-type facilitator: 3, 10
- Cell Wall/Membrane/Envelope Metabolism: 3, 3
- Alternate Carbon: 2, 2
- Pantothenate and CoA biosynthesis: 2, 2
- Ubiquinone and other terpenoid-quinone biosynthesis: 2, 2
- Thiamine metabolism: 2, 2
- Coenzymes and prosthetic groups: 2, 2
- Stickland Reaction: 2, 2
- beta-Alanine metabolism: 2, 2
- Alternate Carbon and Nitrogen source, Ectoine Metabolism: 2, 2
- ROS Detoxification: 2, 4
- Glycerolipid Synthesis: 2, 2
- Other Amino Acid Metabolism: 2, 3
- Sulfite metabolism: 2, 4
- Putative Transporters: 2, 2
- Glucan Metabolism: 2, 1
- Tyrosine metabolism: 2, 2
- Transport of unknown mechanism: 2, 1
- Mannitol Metabolism: 2, 1
- Nitrite metabolism: 2, 2
- Biomass and maintenance functions: 2, 2
- Gluconeogenesis: 2, 4
- Phenylalanine metabolism: 2, 1
- Vitamin B6 metabolism: 2, 3
- Aminosugar metabolism: 2, 4
- Alanine, aspartate and glutamate metabolism: 1, 2
- Aromatic Compounds Degradation, B Ketoadipate pathway: 1, 2
- Benzoate degradation: 1, 2
- Urea cycle and metabolism of amino groups: 1, 2
- Cofactor and Prosthetic Group Biosynthesis, Thiamine Metabolism: 1, 0
- PHB byosynthesis: 1, 1
- Aminosugars metabolism: 1, 1
- Amino acid metabolism: Valine, Leucine and Isoleucine biosynthesis: 1, 3
- Alternate Carbon, Butanediol Metabolism: 1, 2
- Vitamins & Cofactor Biosynthesis: 1, 0
- IMP Biosynthesis: 1, 2
- Ubiquinone Biosynthesis: 1, 1
- Cofactor and Prosthetic Group Biosynthesis, Pantothenate and CoA Biosynthesis: 1, 1
- Urea cycle/amino group metabolism: 1, 1
- ARG transport: 1, 1
- Carbon metabolism: 1, 2
- UTP/CTP de novo Synthesis: 1, 1
- Alternate Carbon, Ascorbate and Aldarate Metabolism: 1, 1
- Methionine Salvage: 1, 0
- Methane metabolism: 1, 10
- Photosynthesis: 1, 2
- Cholesterol metabolism: 1, 3
- Calvin cycle/Pentose phosphate pathway: 1, 1
- Hydrogen production: 1, 2
- Phenylacetyl-CoA pathway: 1, 1
- Teichoic acid biosynthesis: 1, 1
- Citrate cycle (TCA cycle): 1, 1
- Fatty acid elongation: 1, 8
- Laminarine Metabolism: 1, 1
- Membrane Metabolism: 1, 4
- Cofactor and Prosthetic Group Biosynthesis, Terpenoid backbone biosynthesis: 1, 1
- Inositol phosphate metabolism: 1, 1
- 1 2 Propanediol Catabolism: 1, 2
- Inositol Metabolism: 1, 1
- Cofactor biosynthesis: Folate biosynthesis: 1, 1
- Other: 1, 0
- NO3 transport: 1, 2
- Porphyrin and chlorophyll metabolism: 1, 1
- Aromatic Compounds Degradation, Phenylacetyl CoA Catabolom: 1, 0
- Pyruvate metabolism/TCA Reactions: 1, 1
- Glyoxylate Biosynthesis: 1, 0
- Aromatic Compounds Degradation, Homogentisate pathway: 1, 0
- Phosphonate and phosphate metabolism: 1, 2
- CoA Biosynthesis: 1, 1
- Amino acid metabolism: Proline and Arginine metabolism: 1, 0
- Translation: 1, 2
- Raffinose Metabolism: 1, 1
- siderophore biosynthesis: 1, 1
- superoxide radicals degradation: 1, 1
- FUM transport: 1, 1
- Sulfur Cysteine and methionine metabolism: 1, 1
- UREA CYCLE: 1, 1

Biomass reaction Biomass reaction: 0.000223 10-Formyltetrahydrofolate + 0.513689 L-Alanine + 0.000223 S-Adenosyl-L-methionine + 0.295792 L-Arginine + 0.241055 L-Asparagine + 0.241055 L-Aspartate + 54.1248 ATP + 0.005205 Calcium + 0.005205 Chloride + 0.000576 Coenzyme A + 0.0001 Co2+ + 0.133508 CTP + 0.000709 Copper + 0.09158 L-Cysteine + 0.026166 DATP + 0.027017 DCTP + 0.027017 DGTP + 0.026166 DTTP + 0.000223 Flavin adenine dinucleotide oxidized + 0.006715 Fe2+ + 0.007808 Iron (Fe3+) + 0.26316 L-Glutamine + 0.26316 L-Glutamate + 0.612638 Glycine + 0.215096 GTP + 48.6015 H2O + 0.094738 L-Histidine + 0.290529 L-Isoleucine + 0.195193 Potassium + 0.450531 L-Leucine + 0.343161 L-Lysine + 0.153686 L-Methionine + 0.008675 Magnesium + 0.000223 5,10-Methylenetetrahydrofolate + 0.000691 Manganese + 0.0001 Menaquinol 8 + 0.001831 Nicotinamide adenine dinucleotide + 0.000447 Nicotinamide adenine dinucleotide phosphate + 0.185265 L-Phenylalanine + 0.221055 L-Proline + 0.000223 Pyridoxal 5'-phosphate + 0.000223 Riboflavin C17H20N4O6 + 0.215792 L-Serine + 0.004338 Sulfate + 0.000223 5,6,7,8-Tetrahydrofolate + 0.000223 Thiamine diphosphate + 0.253687 L-Threonine + 0.056843 L-Tryptophan + 0.137896 L-Tyrosine + 0.1 Undecaprenyl-diphospho-N-acetylmuramoyl-(N-acetylglucosamine)-L-ala-D-glu-meso-2,6-diaminopimeloyl-D-ala-D-ala + 0.144104 UTP + 0.423162 L-Valine + 0.000341 Zinc => 53.95 ADP + 53.95 H+ + 53.9457 Phosphate + 0.773903 Diphosphate